A KEGG organism pathway
Organism: Riemerella anatipestifer RA-CH-1 (Prokaryotes > Bacteria > Bacteroidota > Riemerella)
Projected from a reference pathway through KEGG orthologs, so not all of it need apply to this organism.

[Genes]
B739_0352: DNA-directed RNA polymerase, beta subunit/140 kD subunit [K03043; EC 2.7.7.6]
B739_0351: DNA-directed RNA polymerase, beta' subunit/160 kD subunit [K03046; EC 2.7.7.6]
B739_0992: DNA-directed RNA polymerase, alpha subunit/40 kD subunit [K03040; EC 2.7.7.6]

The pathway described above: RNA polymerase - Riemerella anatipestifer RA-CH-1
KEGG pathway rag03020
Class: Genetic Information Processing > Transcription
